Achromobacter xylosoxidans GCA_027529565.1 (cristalzucsd/Achromobacter_xylosoxidans): Alanine and Aspartate Metabolism
Organism: Achromobacter xylosoxidans
9 reactions and 8 genes.
The model file names no subsystems; reactions are grouped by the subsystem or pathway that their identifiers have in BiGG, VMH, KEGG or MetaCyc, so a group may be only a fragment of its pathway.

reaction | equation | compartment | EC | gene rule | PMID
Alanine racemase | L-Alanine <-> D-Alanine | cytoplasm | 5.1.1.1 | G_MCZ8392509__46__1 or G_MCZ8391905__46__1 | -
D-Amino acid dehydrogenase | H2O + D-Alanine + FAD -> FADH2 + Ammonium + Pyruvate | cytoplasm | 1.4.99.1 | G_MCZ8389820__46__1 | -
L-alanine transaminase | 2-Oxoglutarate + L-Alanine <-> L-Glutamate + Pyruvate | cytoplasm | 2.6.1.2 | G_MCZ8391205__46__1 | -
Aspartate transaminase | 2-Oxoglutarate + L-Aspartate <-> L-Glutamate + Oxaloacetate | cytoplasm | 2.6.1.1 | G_MCZ8390860__46__1 or G_MCZ8390860__46__1 | -
L-asparaginase | H2O + L-Asparagine -> Ammonium + L-Aspartate | periplasm | 3.5.1.38, 3.5.5.4, 3.5.1.1 | G_MCZ8392903__46__1 | -
L-asparaginase | H2O + L-Asparagine -> L-Aspartate + Ammonium | cytoplasm | 3.5.1.38, 3.5.5.4, 3.5.1.1 | G_MCZ8392903__46__1 | -
Asparagine synthetase | L-Aspartate + Ammonium + ATP -> H+ + Diphosphate + AMP + L-Asparagine | cytoplasm | 6.3.1.1, 6.3.5.4 | G_MCZ8392406__46__1 | -
Asparagine synthase (glutamine-hydrolysing) | L-Aspartate + ATP + L-Glutamine + H2O -> H+ + Diphosphate + L-Glutamate + AMP + L-Asparagine | cytoplasm | 6.3.5.4 | G_MCZ8392406__46__1 | -
L-aspartase | L-Aspartate -> Ammonium + Fumarate | cytoplasm | 4.3.1.1 | G_MCZ8388810__46__1 | -